One subsystem of 87541.3 (emmamglass/ProbioticsAndWomensHealth), a genome-scale metabolic model of Aerococcus christensenii: 12 reactions and 12 genes.
The model file names no subsystems; reactions are grouped by the subsystem or pathway that their identifiers have in BiGG, VMH, KEGG or MetaCyc, so a group may be only a fragment of its pathway.
Gene identifiers with a prefix, such as acg:AWM71_05615, appear to be sequence matches in KEGG and can belong to other species.

- ATP + NAD <=> NADP + ADP + H+ in the cytosol. Rxnbwi-19.X (EC 2.7.1.23), encoded by acg:AWM71_05615.
- 2,6-Dihydroxypseudooxynicotine + H2O <=> 4-Methylaminobutyrate + 2,6-Dihydroxypyridine + H+ in the cytosol. 2,6-dihydroxypseudooxynicotinehydrolase (EC 3.7.1.-, 3.7.1.19), encoded by nca:Noca_0613.
- Nicotinamide ribonucleotide + H2O <=> Nicotinate ribonucleotide + NH3 in the cytosol. Nicotinamide-D-ribonucleotide amidohydrolase (EC 3.5.1.42), encoded by acg:AWM71_05555.
- ATP + Nicotinate ribonucleotide => Deamido-NAD + PPi in the cytosol. Atp:Nicotinamide-Nucleotide Adenylyltransferase, Nucleus (EC 2.7.7.1, 2.7.7.18), encoded by clt:CM240_1495 or mul:MUL_3692 or smf:Smon_0517 or acg:AWM71_05880.
- ATP + NH3 + Deamido-NAD => NAD + PPi + AMP + 2 H+ in the cytosol. Nad(+) Synthetase (EC 6.3.1.5, 6.3.5.1), encoded by acg:AWM71_04000.
- PPi + Nicotinate ribonucleotide <=> Niacin + PRPP in the cytosol. Nicotinate Phosphoribosyltransferase (EC 2.4.2.11), encoded by acg:AWM71_03995 or aaxa:NCTC10138_01451.
- H+ + PRPP + Quinolinate => CO2 + PPi + Nicotinate ribonucleotide in the cytosol. Nicotinate-Nucleotide Pyrophosphorylase [Carboxylating] (EC 2.4.2.19), no gene assigned.
- H2O + Nicotinate ribonucleotide => Nicotinate D-ribonucleoside + Phosphate in the cytosol. Nicotinate D-ribonucleotide phosphohydrolase (EC 3.1.3.5), encoded by bana:BARAN1_0251.
- ATP + Nicotinamide ribonucleotide <=> NAD + PPi in the cytosol. Atp:Nicotinamide-Nucleotide Adenylyltransferase, Nucleus (EC 2.7.7.1, 2.7.7.18), encoded by clt:CM240_1495 or mul:MUL_3692 or smf:Smon_0517 or acg:AWM71_05880.
- N-Ribosylnicotinamide + ATP <=> ADP + H+ + Nicotinamide ribonucleotide in the cytosol. ATP:N-ribosylnicotinamide 5'-phosphotransferase (EC 2.7.1.22), encoded by smf:Smon_0517.
- H2O + Nicotinamide ribonucleotide <=> Phosphate + N-Ribosylnicotinamide in the cytosol. Nicotinamide ribonucleotide phosphohydrolase (EC 3.1.3.5), encoded by bana:BARAN1_0251.
- H2O + N-Ribosylnicotinamide => Nicotinamide + beta-D-Ribofuranose + H+ in the cytosol. N-ribosylnicotinamide ribohydrolase (EC 3.2.2.-, 3.2.2.1), encoded by ppe:PEPE_0161.

Subsystem: Nicotinate and nicotinamide metabolism